Biosynthesis of nucleotide sugars - Desulfobacula toluolica
KEGG pathway dto01250
Organism: Desulfobacula toluolica (Prokaryotes > Bacteria > Thermodesulfobacteriota > Desulfobacula)
Derived from the reference map by orthology, which does not show that the pathway is active here.
Class: Pathway map

[UDP-MurNAc biosynthesis, Fru-6P => UDP-MurNAc (module M00995, complete in this genome)]
1. D-Fructose 6-phosphate => D-Glucosamine 6-phosphate. L-Glutamine + D-Fructose 6-phosphate <=> L-Glutamate + D-Glucosamine 6-phosphate (R00768, EC 2.6.1.16). Catalysed by glutamine---fructose-6-phosphate transaminase (isomerizing): glmS (TOL2_C13230).
2. D-Glucosamine 6-phosphate => alpha-D-Glucosamine 1-phosphate. alpha-D-Glucosamine 1-phosphate <=> D-Glucosamine 6-phosphate (R02060, EC 5.4.2.10). Catalysed by phosphoglucosamine mutase: glmM (TOL2_C21630).
3. alpha-D-Glucosamine 1-phosphate => N-Acetyl-alpha-D-glucosamine 1-phosphate. Acetyl-CoA + alpha-D-Glucosamine 1-phosphate <=> CoA + N-Acetyl-alpha-D-glucosamine 1-phosphate (R05332, EC 2.3.1.157). Catalysed by bifunctional UDP-N-acetylglucosamine pyrophosphorylase / glucosamine-1-phosphate N-acetyltransferase: TOL2_C21640.
4. N-Acetyl-alpha-D-glucosamine 1-phosphate => UDP-N-acetyl-alpha-D-glucosamine. UTP + N-Acetyl-alpha-D-glucosamine 1-phosphate <=> Diphosphate + UDP-N-acetyl-alpha-D-glucosamine (R00416, EC 2.7.7.23). Catalysed by bifunctional UDP-N-acetylglucosamine pyrophosphorylase / glucosamine-1-phosphate N-acetyltransferase: TOL2_C21640; UDP-N-acetylglucosamine pyrophosphorylase: TOL2_C19730.
5. UDP-N-acetyl-alpha-D-glucosamine => UDP-N-acetyl-3-(1-carboxyvinyl)-D-glucosamine. Phosphoenolpyruvate + UDP-N-acetyl-alpha-D-glucosamine <=> UDP-N-acetyl-3-(1-carboxyvinyl)-D-glucosamine + Orthophosphate (R00660, EC 2.5.1.7). Catalysed by UDP-N-acetylglucosamine 1-carboxyvinyltransferase: murA (TOL2_C24300).
6. UDP-N-acetyl-3-(1-carboxyvinyl)-D-glucosamine => UDP-N-acetylmuramate. UDP-N-acetylmuramate + NAD+ <=> UDP-N-acetyl-3-(1-carboxyvinyl)-D-glucosamine + NADH + H+ (R03191, EC 1.3.1.98). Catalysed by UDP-N-acetylmuramate dehydrogenase: murB (TOL2_C12080). Alternatively: UDP-N-acetylmuramate + NADP+ <=> UDP-N-acetyl-3-(1-carboxyvinyl)-D-glucosamine + NADPH + H+ (R03192, EC 1.3.1.98). Catalysed by UDP-N-acetylmuramate dehydrogenase: murB.

[CMP-KDO biosynthesis, ribulose-5P => CMP-KDO (module M00063, complete in this genome)]
1. D-Ribulose 5-phosphate => D-Arabinose 5-phosphate. D-Arabinose 5-phosphate <=> D-Ribulose 5-phosphate (R01530, EC 5.3.1.13). Catalysed by arabinose-5-phosphate isomerase: kdsD (TOL2_C24140).
2. D-Arabinose 5-phosphate => 3-Deoxy-D-manno-octulosonate 8-phosphate. 3-Deoxy-D-manno-octulosonate 8-phosphate + Orthophosphate <=> Phosphoenolpyruvate + D-Arabinose 5-phosphate + H2O (R03254, EC 2.5.1.55). Catalysed by 2-dehydro-3-deoxyphosphooctonate aldolase (KDO 8-P synthase): kdsA (TOL2_C21960).
3. 3-Deoxy-D-manno-octulosonate 8-phosphate => 3-Deoxy-D-manno-octulosonate. 3-Deoxy-D-manno-octulosonate 8-phosphate + H2O <=> 3-Deoxy-D-manno-octulosonate + Orthophosphate (R03350, EC 3.1.3.45). Catalysed by 3-deoxy-D-manno-octulosonate 8-phosphate phosphatase (KDO 8-P phosphatase): kdsC (TOL2_C21970).
4. 3-Deoxy-D-manno-octulosonate => CMP-3-deoxy-D-manno-octulosonate. CTP + 3-Deoxy-D-manno-octulosonate <=> Diphosphate + CMP-3-deoxy-D-manno-octulosonate (R03351, EC 2.7.7.38). Catalysed by 3-deoxy-manno-octulosonate cytidylyltransferase (CMP-KDO synthetase): kdsB (TOL2_C12550).

[UDP-L-FucNAc biosynthesis, UDP-GlcNAc => UDP-L-FucNAc (module M00923, complete in this genome)]
1. UDP-N-acetyl-alpha-D-glucosamine => UDP-2-acetamido-2,6-dideoxy-beta-L-arabino-hexos-4-ulose. UDP-N-acetyl-alpha-D-glucosamine <=> UDP-2-acetamido-2,6-dideoxy-beta-L-arabino-hexos-4-ulose + H2O (R09697, EC 4.2.1.115). Catalysed by UDP-N-acetylglucosamine 4,6-dehydratase: capD (TOL2_C08130).
2. UDP-2-acetamido-2,6-dideoxy-beta-L-arabino-hexos-4-ulose <=> UDP-2-acetamido-2,6-dideoxy-beta-L-lyxo-4-hexulose (R12553, EC 1.1.1.367). Catalysed by UDP-2-acetamido-2,6-beta-L-arabino-hexul-4-ose reductase: capF (TOL2_C08120).
3. UDP-2-acetamido-2,6-dideoxy-beta-L-lyxo-4-hexulose => UDP-2-acetamido-2,6-dideoxy-beta-L-talose. UDP-2-acetamido-2,6-dideoxy-beta-L-lyxo-4-hexulose + NADPH + H+ <=> UDP-2-acetamido-2,6-dideoxy-beta-L-talose + NADP+ (R12552, EC 1.1.1.367). Catalysed by UDP-2-acetamido-2,6-beta-L-arabino-hexul-4-ose reductase: capF.
4. UDP-2-acetamido-2,6-dideoxy-beta-L-talose <=> UDP-N-acetyl-beta-L-fucosamine (R10676, EC 5.1.3.28). Catalysed by UDP-N-acetyl-L-fucosamine synthase: wecB (TOL2_C08110).

[UDP-Galf biosynthesis, UDP-Glc => UDP-Galf (module M01004, complete in this genome)]
1. UDP-glucose <=> UDP-alpha-D-galactose (R00291, EC 5.1.3.2). Catalysed by UDP-glucose 4-epimerase: TOL2_C08210, galE (TOL2_C12360), TOL2_C21490, TOL2_C35200.
2. UDP-alpha-D-galactose <=> UDP-alpha-D-galactofuranose (R00505, EC 5.4.99.9). Catalysed by UDP-galactopyranose mutase: rfbD (TOL2_C21390).

[ADP-LDmanHep biosynthesis, sedoheptulose-7P => ADP-LDmanHep (module M00064, partly present)]
1. Sedoheptulose 7-phosphate <=> D-glycero-beta-D-manno-Heptose 7-phosphate (R05645, EC 5.3.1.28). Catalysed by D-sedoheptulose 7-phosphate isomerase: gmhA (TOL2_C10770), TOL2_C35350.
2. D-glycero-beta-D-manno-Heptose 7-phosphate => D-glycero-beta-D-manno-Heptose 1,7-bisphosphate. ATP + D-glycero-beta-D-manno-Heptose 7-phosphate <=> ADP + D-glycero-beta-D-manno-Heptose 1,7-bisphosphate (R05646, EC 2.7.1.167). Catalysed by D-glycero-beta-D-manno-heptose-7-phosphate kinase: hldE (TOL2_C25000).
3. D-glycero-beta-D-manno-Heptose 1,7-bisphosphate => D-glycero-beta-D-manno-Heptose 1-phosphate. D-glycero-beta-D-manno-Heptose 1,7-bisphosphate + H2O <=> D-glycero-beta-D-manno-Heptose 1-phosphate + Orthophosphate (R05647, EC 3.1.3.82). Catalysed by D-glycero-D-manno-heptose 1,7-bisphosphate phosphatase: TOL2_C40100.
4. D-glycero-beta-D-manno-Heptose 1-phosphate => ADP-D-glycero-beta-D-manno-heptose. ATP + D-glycero-beta-D-manno-Heptose 1-phosphate <=> Diphosphate + ADP-D-glycero-beta-D-manno-heptose (R05644, EC 2.7.7.70). Catalysed by D-glycero-beta-D-manno-heptose 1-phosphate adenylyltransferase: TOL2_C18300.
5. ADP-D-glycero-beta-D-manno-heptose => ADP-L-glycero-beta-D-manno-heptose. Reaction R05176. No gene is listed for this step.

[GDP-D-Rha4N biosynthesis, Fru-6P => GDP-D-Rha4N (module M01006, partly present)]
1. D-Fructose 6-phosphate <=> D-Mannose 6-phosphate. Reaction R00772. No gene is listed for this step.
2. D-Mannose 6-phosphate <=> D-Mannose 1-phosphate (R01818, EC 5.4.2.8). Catalysed by phosphomannomutase / phosphoglucomutase: pgm (TOL2_C03070).
3. D-Mannose 1-phosphate => GDP-mannose. GTP + D-Mannose 1-phosphate <=> Diphosphate + GDP-mannose (R00885, EC 2.7.7.13). Catalysed by mannose-1-phosphate guanylyltransferase: TOL2_C35140; mannose-1-phosphate guanylyltransferase: manC (TOL2_C21220).
4. GDP-mannose => GDP-4-dehydro-6-deoxy-D-mannose. GDP-mannose <=> GDP-4-dehydro-6-deoxy-D-mannose + H2O (R00888, EC 4.2.1.47). Catalysed by GDPmannose 4,6-dehydratase: gca (TOL2_C14070), gmd (TOL2_C14080), gmd2 (TOL2_C35370).
5. GDP-4-dehydro-6-deoxy-D-mannose => GDP-4-amino-4,6-dideoxy-alpha-D-mannose. GDP-4-amino-4,6-dideoxy-alpha-D-mannose + 2-Oxoglutarate <=> GDP-4-dehydro-6-deoxy-D-mannose + L-Glutamate (R10460, EC 2.6.1.102). Catalysed by perosamine synthetase: TOL2_C23120, TOL2_C35360.

[GDP-DDmanHep biosynthesis, sedoheptulose-7P => GDP-DDmanHep (module M01028, partly present)]
1. Sedoheptulose 7-phosphate <=> D-glycero-alpha-D-manno-Heptose 7-phosphate (R09769, EC 5.3.1.28). Catalysed by D-sedoheptulose 7-phosphate isomerase: gmhA, TOL2_C35350.
2. D-glycero-alpha-D-manno-Heptose 7-phosphate => D-glycero-alpha-D-manno-Heptose 1,7-bisphosphate. D-glycero-alpha-D-manno-Heptose 7-phosphate + ATP <=> D-glycero-alpha-D-manno-Heptose 1,7-bisphosphate + ADP (R09770, EC 2.7.1.168). Catalysed by D-glycero-alpha-D-manno-heptose-7-phosphate kinase: TOL2_C22230.
3. D-glycero-alpha-D-manno-Heptose 1,7-bisphosphate => D-glycero-alpha-D-manno-Heptose 1-phosphate. D-glycero-alpha-D-manno-Heptose 1,7-bisphosphate + H2O <=> D-glycero-alpha-D-manno-Heptose 1-phosphate + Orthophosphate (R09771, EC 3.1.3.83). Catalysed by D-glycero-D-manno-heptose 1,7-bisphosphate phosphatase: TOL2_C40100.
4. D-glycero-alpha-D-manno-Heptose 1-phosphate => GDP-D-glycero-alpha-D-manno-heptose. Reaction R09772. No gene is listed for this step.

[UDP-Glc biosynthesis, Glc => UDP-Glc (module M00549, partly present)]
1. alpha-D-Glucose => alpha-D-Glucose 6-phosphate. Reaction R01786 or R02189. No gene is listed for this step.
2. alpha-D-Glucose 6-phosphate => D-Glucose 1-phosphate. D-Glucose 1-phosphate <=> alpha-D-Glucose 6-phosphate (R00959, EC 5.4.2.2). Catalysed by phosphomannomutase / phosphoglucomutase: pgm.
3. D-Glucose 1-phosphate => UDP-glucose. UTP + D-Glucose 1-phosphate <=> Diphosphate + UDP-glucose (R00289, EC 2.7.7.9). Catalysed by UTP--glucose-1-phosphate uridylyltransferase: galU (TOL2_C05520).

[UDP-GalNAcA biosynthesis, UDP-GlcNAc => UDP-GalNAcA (module M01036, partly present)]
1. UDP-N-acetyl-alpha-D-glucosamine => UDP-N-acetyl-2-amino-2-deoxy-D-glucuronate. UDP-N-acetyl-alpha-D-glucosamine + 2 NAD+ + H2O <=> UDP-N-acetyl-2-amino-2-deoxy-D-glucuronate + 2 NADH + 2 H+ (R00421, EC 1.1.1.136). Catalysed by UDP-N-acetyl-D-glucosamine/UDP-N-acetyl-D-galactosamine dehydrogenase: capL (TOL2_C23390).
2. UDP-N-acetyl-2-amino-2-deoxy-D-glucuronate <=> UDP-N-acetyl-D-galactosaminuronic acid. Reaction R08706. No gene is listed for this step.
3. From the substrate of step 1: UDP-N-acetyl-alpha-D-glucosamine <=> UDP-N-acetyl-D-galactosamine. Reaction R00418. No gene is listed for this step.
4. UDP-N-acetyl-D-galactosamine => UDP-N-acetyl-D-galactosaminuronic acid. UDP-N-acetyl-D-galactosamine + 2 NAD+ + H2O <=> UDP-N-acetyl-D-galactosaminuronic acid + 2 NADH + 2 H+ (R06894, EC 1.1.1.-). Catalysed by UDP-N-acetyl-D-glucosamine/UDP-N-acetyl-D-galactosamine dehydrogenase: capL.

[CMP-Leg5Ac7Ac biosynthesis, UDP-BacNAc4NAc => CMP-Leg5Ac7Ac (module M01011, partly present)]
1. UDP-N,N'-diacetylbacillosamine => 2,4-Diacetamido-2,4,6-trideoxy-D-mannopyranose. Reaction R10187. No gene is listed for this step.
2. 2,4-Diacetamido-2,4,6-trideoxy-D-mannopyranose => N,N'-Diacetyllegionaminate. 2,4-Diacetamido-2,4,6-trideoxy-D-mannopyranose + Phosphoenolpyruvate + H2O <=> N,N'-Diacetyllegionaminate + Orthophosphate (R10304, EC 2.5.1.101). Catalysed by N,N'-diacetyllegionaminate synthase: neuB (TOL2_C35400).
3. N,N'-Diacetyllegionaminate => CMP-N,N'-diacetyllegionaminate. CTP + N,N'-Diacetyllegionaminate <=> CMP-N,N'-diacetyllegionaminate + Diphosphate (R10182, EC 2.7.7.82). Catalysed by CMP-N,N'-diacetyllegionaminic acid synthase: neuA (TOL2_C35410).

[Further reactions]
* dTDP-glucose => dTDP-4-oxo-6-deoxy-D-glucose. dTDP-glucose <=> dTDP-4-oxo-6-deoxy-D-glucose + H2O (R06513, EC 4.2.1.46). Catalysed by dTDP-glucose 4,6-dehydratase: TOL2_C35290.
* UDP-glucuronate <=> UDP-D-galacturonate (R01385, EC 5.1.3.6). Catalysed by UDP-glucuronate 4-epimerase: capI (TOL2_C23400).
* GDP-mannose => GDP-D-mannuronate. GDP-mannose + H2O + 2 NAD+ <=> GDP-D-mannuronate + 2 NADH + 2 H+ (R00880, EC 1.1.1.132). Catalysed by GDP-mannose 6-dehydrogenase: algD (TOL2_C36540).
* alpha-D-Glucose 6-phosphate <=> D-Fructose 6-phosphate (R13199, EC 5.3.1.9). Catalysed by glucose-6-phosphate isomerase: pgi (TOL2_C21650).
* UDP-glucose => UDP-6-sulfoquinovose. UDP-glucose + Sulfite <=> UDP-6-sulfoquinovose + H2O (R05775, EC 3.13.1.1). Catalysed by UDP-sulfoquinovose synthase: TOL2_C08220.
* UDP-L-arabinose <=> UDP-L-arabinofuranose (R09009, EC 5.4.99.9). Catalysed by UDP-galactopyranose mutase: rfbD.

[Modules complete in this genome]
* CMP-KDO biosynthesis, ribulose-5P => CMP-KDO (M00063)
* UDP-L-FucNAc biosynthesis, UDP-GlcNAc => UDP-L-FucNAc (M00923)
* UDP-GlcNAc biosynthesis, prokaryotes, Fru-6P => UDP-GlcNAc (M00909)
* UDP-MurNAc biosynthesis, Fru-6P => UDP-MurNAc (M00995)
* UDP-Galf biosynthesis, UDP-Glc => UDP-Galf (M01004)
